iEZ475 (AndrasHartmann/OptPipe): Arginine and Proline Metabolism
Organism: an organism or community that the file does not name
19 reactions and 19 genes.

- 2 ATP C10H12N5O13P3 + H2O + Bicarbonate + L-Glutamine -> 2 H+ + 2 ADP C10H12N5O10P2 + Phosphate + L-Glutamate + Carbamoyl phosphate in the cytoplasm. carA, encoded by carA.
- Carbamoyl phosphate + Ornithine -> Phosphate + L-Citrulline in the cytoplasm. argF, encoded by argF.
- ATP C10H12N5O13P3 + L-Aspartate + L-Citrulline -> AMP C10H12N5O7P + Diphosphate + N(omega)-(L-Arginino)succinate in the cytoplasm. argG, encoded by argG.
- N(omega)-(L-Arginino)succinate -> Fumarate + L-Arginine in the cytoplasm. argH, encoded by argH.
- Acetyl-CoA + L-Glutamate -> CoA + N-Acetyl-L-glutamate in the cytoplasm. argR, encoded by argR.
- ATP C10H12N5O13P3 + N-Acetyl-L-glutamate -> ADP C10H12N5O10P2 + N-Acetyl-L-glutamyl 5-phosphate in the cytoplasm. argB, encoded by argB.
- H+ + NADPH + N-Acetyl-L-glutamyl 5-phosphate -> Phosphate + NADP+ + N-Acetyl-L-glutamate 5-semialdehyde in the cytoplasm. argC, encoded by argC.
- L-Glutamate + N-Acetyl-L-glutamate 5-semialdehyde -> 2-Oxoglutarate + N2-Acetyl-L-ornithine in the cytoplasm. argD, encoded by argD.
- L-Glutamate + N2-Acetyl-L-ornithine -> N-Acetyl-L-glutamate + Ornithine in the cytoplasm. argJ, encoded by argJ.
- 2-Oxoglutarate + Ornithine -> L-Glutamate + L-Glutamate 5-semialdehyde in the cytoplasm. r2.6.1.13, encoded by r2.6.1.13.
- L-Glutamate 5-semialdehyde <-> H2O + 1-Pyrroline-5-carboxylate in the cytoplasm. rGLUGSAL, encoded by rGLUGSAL.
- H+ + NADPH + 1-Pyrroline-5-carboxylate -> NADP+ + L-Proline in the cytoplasm. proC, encoded by proC.
- Ubiquinone-8 + L-Proline -> Ubiquinol-8 + 1-Pyrroline-5-carboxylate in the cytoplasm. putA, encoded by putA. Closed in the default model.
- 2 H2O + NAD+ + 1-Pyrroline-5-carboxylate -> H+ + NADH + L-Glutamate in the cytoplasm. putA1, encoded by putA1.
- ATP C10H12N5O13P3 + L-Glutamate -> ADP C10H12N5O10P2 + L-Glutamate 5-phosphate in the cytoplasm. proB, encoded by proB.
- NADPH + L-Glutamate 5-phosphate -> 2 H+ + Phosphate + NADP+ + L-Glutamate 5-semialdehyde in the cytoplasm. proA, encoded by proA.
- 2-Oxoglutarate + 4-Aminobutanoate <-> L-Glutamate + Succinic semialdehyde in the cytoplasm. gabT, encoded by gabT.
- H2O + NADP+ + Succinic semialdehyde <-> 2 H+ + NADPH + suc in the cytoplasm. gabD2, encoded by gabD2.
- Ornithine -> L-Proline + Ammonia in the cytoplasm. ocd, encoded by ocd. Closed in the default model.

Genes: putA, argR, carA, argJ, argB, argC, argD, argF, argH, argG, proB, proA, proC, rGLUGSAL, r2.6.1.13, putA1, ocd, gabT, gabD2